One subsystem of reduced_model_S27 (LewisLabUCSD/iCHO3K), a genome-scale metabolic model of an organism or community that the file does not name: 69 reactions and 14 genes.

reaction | equation | compartment | EC | gene rule | PMID
7-glutamyl-10FTHF transport, lysosomal | 10-formyltetrahydrofolate-[glu](7) [cytosol] => 10-formyltetrahydrofolate-[glu](7) [lysosome] | several | - | - | -
10-Formyltetrahydrofolate lysosomal transport via diffusion | 10-formyltetrahydrofolate [cytosol] <=> 10-formyltetrahydrofolate [lysosome] | several | - | - | -
7-glutamyl-DHF transport, lysosomal | heptaglutamyl folate (dhf) [cytosol] => heptaglutamyl folate (dhf) [lysosome] | several | - | - | -
7-glutamyl-THF transport, lysosomal | heptaglutamyl folate (thf) [cytosol] => heptaglutamyl folate (thf) [lysosome] | several | - | - | -
acgagbside hs intracellular transport | alpha galnac globoside [cytosol] <=> alpha galnac globoside [lysosome] | several | - | - | -
N-acetyl-galactosamine lysosomal efflux | n-acetyl-d-galactosamine [lysosome] => n-acetyl-d-galactosamine [cytosol] | several | - | - | -
N-acetyl-glucosamine lysosomal efflux | n-acetyl-d-glucosamine [lysosome] <=> n-acetyl-d-glucosamine [cytosol] | several | - | - | -
N-acetylneuraminate transport into lysososme | H+ [cytosol] + n-acetylneuraminate [cytosol] <=> H+ [lysosome] + n-acetylneuraminate [lysosome] | several | - | Slc17a5 | -
adenosine facilated transport from lysosome | adenosine [lysosome] <=> adenosine [cytosol] | several | - | Slc29a3 | -
BiGGRxn76 | hyaluronan [cytosol] <=> hyaluronan [lysosome] | several | - | Hyal2 or Hyal1 or Hyal3 or Hyal4 or Cemip2 or LOC100759710 or LOC100759996 or LOC100760289 or Cemip or LOC100764094 or LOC100767253 or LOC103158809 | -
choline phosphate intracellular transport | choline phosphate c5h13no4p [cytosol] <=> choline phosphate c5h13no4p [lysosome] | several | - | - | -
CoA transport in lysosome via diffusion | CoA [cytosol] <=> CoA [lysosome] | several | - | - | -
Intracellular Transport of Cervonic Acid, C22:6 N-3 | cervonic acid, c22:6 n-3 [lysosome] <=> cervonic acid, c22:6 n-3 [cytosol] | several | - | - | -
chondroitin sulfate A transport, extracellular to lysosome | chondroitin sulfate a (galnac4s-glca) proteoglycan [extracellular space] => chondroitin sulfate a (galnac4s-glca) proteoglycan [lysosome] | several | - | - | -
chondroitin sulfate B transport, extracellular to lysosome | chondroitin sulfate b / dermatan sulfate (idoa2s-galnac4s) proteoglycan [extracellular space] => chondroitin sulfate b / dermatan sulfate (idoa2s-galnac4s) proteoglycan [lysosome] | several | - | - | -
chondroitin sulfate C transport, extracellular to lysosome | chondroitin sulfate c (galnac6s-glca) proteoglycan [extracellular space] => chondroitin sulfate c (galnac6s-glca) proteoglycan [lysosome] | several | - | - | -
chondroitin sulfate D transport, extracellular to lysosome | chondroitin sulfate d (glcnac6s-glca2s) proteoglycan [extracellular space] => chondroitin sulfate d (glcnac6s-glca2s) proteoglycan [lysosome] | several | - | - | -
chondroitin sulfate E transport, extracellular to lysosome | chondroitin sulfate e (galnac4,6dis-glca) proteoglycan [extracellular space] => chondroitin sulfate e (galnac4,6dis-glca) proteoglycan [lysosome] | several | - | - | -
DDRxns183 | maltotriose c18h32o16 [lysosome] <=> maltotriose c18h32o16 [extracellular space] | several | - | - | -
dihydrofolate reversible lysosomal transport | 7,8-dihydrofolate [cytosol] <=> 7,8-dihydrofolate [lysosome] | several | - | - | -
digalside hs intracellular transport | digalactosylceramide [cytosol] <=> digalactosylceramide [lysosome] | several | - | - | -
L-fucose efflux from lysosome | l-fucose [lysosome] => l-fucose [cytosol] | several | - | - | -
galactose efflux from lysosome | d-galactose [lysosome] => d-galactose [cytosol] | several | - | - | -
glucose efflux from lysosome | d-glucose [lysosome] => d-glucose [cytosol] | several | - | - | -
glucuronate transport, lysososme | H+ [cytosol] + d-glucuronate [cytosol] <=> H+ [lysosome] + d-glucuronate [lysosome] | several | - | Slc17a5 | -
Glutamate transport, lysosomal | l-glutamate(1-) [lysosome] => l-glutamate(1-) [cytosol] | several | - | - | -
Ganglioside Gm1 Endocytosis | ganglioside gm1 [extracellular space] => ganglioside gm1 [lysosome] | several | - | - | -
guanosine facilated transport from lysosome | guanosine [lysosome] <=> guanosine [cytosol] | several | - | Slc29a3 | -
H2O transport, lysosomal | h2o [cytosol] <=> h2o [lysosome] | several | - | - | -
heparan sulfate transport, extracellular to lysosome | heparan sulfate proteoglycan [extracellular space] => heparan sulfate proteoglycan [lysosome] | several | - | - | -
iduronate transport into lysososme | H+ [cytosol] + l-iduronate [cytosol] <=> H+ [lysosome] + l-iduronate [lysosome] | several | - | Slc17a5 | -
keratan sulfate II (core 2) transport, extracellular to lysosome | keratan sulfate ii (core 2-linked) [extracellular space] => keratan sulfate ii (core 2-linked) [lysosome] | several | - | - | -
keratan sulfate II (core 4) transport, extracellular to lysosome | keratan sulfate ii (core 4-linked) [extracellular space] => keratan sulfate ii (core 4-linked) [lysosome] | several | - | - | -
keratan sulfate I transport, extracellular to lysosome | keratan sulfate i [extracellular space] => keratan sulfate i [lysosome] | several | - | - | -
lactose transport from cytosol to lysosome (via autophagocytosis) | lactose [cytosol] => lactose [lysosome] | several | - | - | -
mannose efflux from lysosome | d-mannose [lysosome] => d-mannose [cytosol] | several | - | - | -
n2m2nmasn transport, extracellular to lysosome | n-acetyl-beta-d-glucosaminyl-1,2-alpha-d-mannosyl-1,3-(n-acetyl-beta-d-glucosaminyl-1,2-alpha-d-mannosyl-1,6)-(n-acetyl-beta-d-glucosaminyl-1,4)-beta-d-mannosyl-1,4-n-acetyl-beta-d-glucosaminyl-r [extracellular space] => n-acetyl-beta-d-glucosaminyl-1,2-alpha-d-mannosyl-1,3-(n-acetyl-beta-d-glucosaminyl-1,2-alpha-d-mannosyl-1,6)-(n-acetyl-beta-d-glucosaminyl-1,4)-beta-d-mannosyl-1,4-n-acetyl-beta-d-glucosaminyl-r [lysosome] | several | - | - | -
fatty acid intracellular transport | rtotal c [cytosol] <=> rtotal c [lysosome] | several | - | - | -
s2l2n2m2masn transport, extracellular to lysosome | de-fuc form of pa6 [extracellular space] => de-fuc form of pa6 [lysosome] | several | - | - | -
sphingosine intracellular transport | sphingosine cytosol [cytosol] <=> sphingosine cytosol [lysosome] | several | - | - | -
sphingomyelin intracellular transport | sphingomyelin betaine [cytosol] <=> sphingomyelin betaine [lysosome] | several | - | - | -
SameRxns055 | alpha-Cehc [lysosome] <=> alpha-Cehc [extracellular space] | several | - | - | -
SameRxns057 | gama-carboxyethyl-hydroxychroman [lysosome] <=> gama-carboxyethyl-hydroxychroman [extracellular space] | several | - | - | -
SameRxns059 | alpha-cehc-glucuronide [lysosome] <=> alpha-cehc-glucuronide [extracellular space] | several | - | - | -
SameRxns061 | gama-cehc-glucuronide [lysosome] <=> gama-cehc-glucuronide [extracellular space] | several | - | - | -
SameRxns112 | amp c10h12n5o7p [lysosome] <=> amp c10h12n5o7p [cytosol] | several | - | - | -
SameRxns113 | deoxyguanosine [lysosome] <=> deoxyguanosine [cytosol] | several | - | - | -
SameRxns114 | DGMP [lysosome] <=> dgmp c10h12n5o7p [cytosol] | several | - | - | -
SameRxns115 | gmp c10h12n5o8p [lysosome] <=> gmp c10h12n5o8p [cytosol] | several | - | - | -
SameRxns116 | 2-deoxyadenosine [lysosome] <=> deoxyadenosine [cytosol] | several | - | - | -
SameRxns119 | ump c9h11n2o9p [lysosome] <=> ump c9h11n2o9p [cytosol] | several | - | - | -
SameRxns120 | 2'-deoxycytidine [lysosome] <=> deoxycytidine [cytosol] | several | - | - | -
SameRxns121 | dtmp c10h13n2o8p [lysosome] <=> dtmp c10h13n2o8p [cytosol] | several | - | - | -
SameRxns130 | sulfate [cytosol] <=> sulfate [lysosome] | several | - | - | -
5,6,7,8-Tetrahydrofolate transport, diffusion, lysosomal | 5,6,7,8-tetrahydrofolate [cytosol] <=> 5,6,7,8-tetrahydrofolate [lysosome] | several | - | - | -
thymidine facilated transport from lysosome | thymidine c10h14n2o5 [lysosome] <=> thymidine c10h14n2o5 [cytosol] | several | - | Slc29a3 | -
Intracellular Transport of Timnodonic Acid | 5,8,11,14,17-eicosapentenoic acid [lysosome] <=> 5,8,11,14,17-eicosapentenoic acid [cytosol] | several | - | - | -
Uridine facilated transport from lysosome | uridine [lysosome] <=> uridine [cytosol] | several | - | Slc29a3 | -
Intracellular Transport of 1-Gamma-Linolenoyl-Cholesterol, Cholesterol-Ester (18:3, Delta 6, 9, 12) | 1-gamma-linolenoyl-cholesterol, cholesterol-ester (18:3, delta 6, 9, 12) [cytosol] <=> 1-gamma-linolenoyl-cholesterol, cholesterol-ester (18:3, delta 6, 9, 12) [lysosome] | several | - | - | -
Intracellular Transport of 1-Timnodnoyl-Cholesterol, Cholesterol-Ester (20:5, Delta 5, 8, 11, 14, 17) | 1-timnodnoyl-cholesterol, cholesterol-ester (20:5, delta 5,8,11,14,17) [cytosol] <=> 1-timnodnoyl-cholesterol, cholesterol-ester (20:5, delta 5,8,11,14,17) [lysosome] | several | - | - | -
Intracellular Transport of Cholesteryl Docosahexanoate, Cholesterol-Ester (22:6, Delta 4, 7, 10, 13, 16, 19) | cholesteryl docosahexanoate, cholesterol-ester (22:6, delta 4,7,10,13,16,19) [cytosol] <=> cholesteryl docosahexanoate, cholesterol-ester (22:6, delta 4,7,10,13,16,19) [lysosome] | several | - | - | -
Facilitated diffusion | phosphate [lysosome] => phosphate [cytosol] | several | - | - | -
Vesicular transport | gamma-linolenic acid [lysosome] => gamma-linolenic acid [endoplasmic reticulum] | several | - | - | -
Xylose efflux from lysosome | aldehydo-d-xylose [lysosome] => aldehydo-d-xylose [cytosol] | several | - | - | -
dCMP transport to lysosol | dcmp c9h12n3o7p [cytosol] <=> DCMP [lysosome] | several | - | - | -
Transport of Dephospho Coenzyme A via Diffusion, Lysosomal | dephospho coenzyme a [lysosome] <=> dephospho-coa [cytosol] | several | - | - | -
HMR_8491 | damp c10h12n5o6p [cytosol] <=> damp(2-) [lysosome] | several | - | - | -
Transport of Gd1B | gd1b [cytosol] <=> gd1b [lysosome] | several | - | - | -
Adenosine 3', 5'-Bisphosphate Lysosome Transport | adenosine 3',5'-bismonophosphate [lysosome] => adenosine 3',5'-bismonophosphate [cytosol] | several | - | - | -

Subsystem: TRANSPORT, LYSOSOMAL